bin_084 (David-Lee86/min-com-choc): Reactions with no subsystem (part 4 of 5)
Organism: an organism or community that the file does not name
793 reactions and 609 genes.

463. S-adenosyl-L-methionine:tRNA (cytidine32/uridine32-2'-O)-methyltransferase
   S-adenosyl-L-methionine + a uridine32 in tRNA -> a 2'-O-methyluridine32 in tRNA + S-adenosyl-L-homocysteine + H+  (cytosol)
   Genes: bin_084_contig3_533446_534219_-

464. N-methyl-L-amino-acid oxidase
   an Nα-methyl L-amino acid + dioxygen + H2O -> an L-amino acid + formaldehyde + hydrogen peroxide  (cytosol)
   Genes: bin_084_contig1_289786_290775_+

465. ABC-type peptide transporter
   a protein [cytosol] + H2O [cytosol] + ATP [cytosol] -> a protein [extracellular] + phosphate [cytosol] + ADP [cytosol] + H+ [cytosol]
   Genes: (bin_084_contig2_357811_359643_+) or (bin_084_contig2_356939_357778_+)

466. RXN-14451
   caldariellaquinone + 2 H+ + 2 e- -> caldariellaquinol  (cytosol)

467. GTP:uridine 5'-phosphotransferase
   uridine + GTP -> H+ + UMP + GDP  (cytosol)
   Genes: bin_084_contig3_460629_461255_-

468. RXN-11347
   UDP-N-acetyl-α-D-muramoyl-L-alanyl-γ-D-glutamyl-L-lysyl-D-alanine + di-trans,octa-cis-undecaprenyl phosphate <-> Und-PP-Mur2Ac-L-Ala-γ-D-Glu-L-Lys-D-Ala + UMP  (cytosol)
   Genes: bin_084_contig2_345254_346105_+

469. RXN-11346
   Und-PP-Mur2Ac-L-Ala-γ-D-Glu-L-Lys-D-Ala + UDP-N-acetyl-α-D-glucosamine <-> H+ + Und-PP-β-D-GlcNAc-(1→4)-Mur2Ac-L-Ala-γ-D-Glu-L-Lys-D-Ala + UDP  (cytosol)
   Genes: bin_084_contig2_348645_349703_+

470. MraY transferase
   UDP-N-acetyl-α-D-muramoyl-L-alanyl-γ-D-glutamyl-L-lysyl-D-alanyl-D-alanine + di-trans,octa-cis-undecaprenyl phosphate <-> Und-PP-Mur2Ac-L-Ala-γ-D-Glu-L-Lys-D-Ala-D-Ala + UMP  (cytosol)
   Genes: bin_084_contig2_345254_346105_+

471. MurG transferase
   Und-PP-Mur2Ac-L-Ala-γ-D-Glu-L-Lys-D-Ala-D-Ala + UDP-N-acetyl-α-D-glucosamine <-> H+ + Und-PP-β-D-GlcNAc-(1->4)-MurNAc-L-Ala-γ-D-Glu-L-Lys-D-Ala-D-Ala + UDP  (cytosol)
   Genes: bin_084_contig2_348645_349703_+

472. uridine kinase
   cytidine + GTP -> H+ + CMP + GDP  (cytosol)
   Genes: bin_084_contig3_460629_461255_-

473. RXN0-5051
   a PepB aminopeptidase substrate + H2O -> a proteinogenic amino acid + a peptide  (cytosol)
   Genes: (bin_084_contig3_527103_527405_-) or (bin_084_contig3_527408_527719_-) or (bin_084_contig3_526438_527088_-)

474. pyrimidine oxygenase
   thymine + dioxygen + FMNH2 + NADH -> (Z)-2-methylureidoacrylate + H2O + FMN + NAD+ + H+  (cytosol)
   Genes: bin_084_contig3_50699_51790_-

475. RXN2B4Q-49
   UDP-2-acetamido-2,3-dideoxy-3-{[(3R)-3-hydroxyhexadecanoyl]amino}-α-D-glucopyranose + H2O -> UDP-3-N-[(3R)-3-hydroxyhexanoyl]-α-3-amino-3-deoxy-D-glucosamine + acetate  (cytosol)
   Genes: bin_084_contig2_355192_356109_+

476. RXN2B4Q-50
   a (3R)-3-hydroxydodecanoyl-[acp] + UDP-3-N-[(3R)-3-hydroxyhexanoyl]-α-3-amino-3-deoxy-D-glucosamine -> UDP-2-N-[(3R)-3-hydroxydodecanoyl]-3-N-[(3R)-3-hydroxyhexanoyl]-α-3-amino-3-deoxy-D-glucosamine + a soluble [acyl-carrier protein] + H+  (cytosol)
   Genes: bin_084_contig2_426524_427549_+

477. RXN2B4Q-52
   lipid X (Brucella) + UDP-2-N-[(3R)-3-hydroxydodecanoyl]-3-N-[(3R)-3-hydroxyhexanoyl]-α-3-amino-3-deoxy-D-glucosamine -> dephospho-lipid IVA (Brucella) + UDP + H+  (cytosol)
   Genes: bin_084_contig2_428965_430110_+

478. RXN2B4Q-53
   dephospho-lipid IVA (Brucella) + ATP -> lipid IVA (Brucella) + ADP + H+  (cytosol)
   Genes: (bin_084_contig1_443346_443999_-) or (bin_084_contig1_443017_443382_-)

479. RXN2B4Q-51
   UDP-2-N-[(3R)-3-hydroxydodecanoyl]-3-N-[(3R)-3-hydroxyhexanoyl]-α-3-amino-3-deoxy-D-glucosamine + H2O -> lipid X (Brucella) + UMP + 2 H+  (cytosol)
   Genes: (bin_084_contig1_664094_664384_+) or (bin_084_contig1_664330_664773_+)

480. RXN-22443
   FMNH2 + dioxygen -> FMN-N5-peroxide + 2 H+  (cytosol)

481. RXN-20708
   thymine + FMN-N5-peroxide -> (Z)-2-methylureidoacrylate + FMN-N5-oxide  (cytosol)

482. Inosine ribohydrolase
   inosine + H2O -> D-ribofuranose + hypoxanthine  (cytosol)

483. RXN-8751
   hypoxanthine + H2O + NAD+ <-> 6,8-dihydroxypurine + NADH + H+  (cytosol)
   Genes: (bin_084_contig3_90052_90567_-) or (bin_084_contig3_88027_89235_-) or (bin_084_contig3_90708_91496_-) or (bin_084_contig3_89253_90062_-)

484. RXN-8752
   6,8-dihydroxypurine + H2O + NAD+ -> urate + NADH + H+  (cytosol)
   Genes: (bin_084_contig3_90052_90567_-) or (bin_084_contig3_88027_89235_-) or (bin_084_contig3_90708_91496_-) or (bin_084_contig3_89253_90062_-)

485. Urea-1-carboxylate amidohydrolase
   urea-1-carboxylate + H2O + 3 H+ -> 2 ammonium + 2 CO2  (cytosol)
   Genes: bin_084_contig1_583001_584185_-

486. 16S rRNA (cytosine1402-N4)-methyltransferase
   S-adenosyl-L-methionine + a cytidine1402 in 16S rRNA -> S-adenosyl-L-homocysteine + an N4-methylcytidine1402 in 16S rRNA + H+  (cytosol)
   Genes: bin_084_contig2_339157_339999_+

487. RXN-20482
   malonyl-CoA + a holo [BryP acyl-carrier protein] -> CoA + a malonyl-[BryP acyl-carrier protein]  (cytosol)
   Genes: bin_084_contig1_273952_274884_-

488. RXN-20490
   malonyl-CoA + a holo [PedD acyl-carrier protein] -> CoA + a malonyl-[PedD acyl-carrier protein]  (cytosol)
   Genes: bin_084_contig1_273952_274884_-

489. RXN-20498
   malonyl-CoA + a holo [PedN acyl-carrier protein] -> CoA + a malonyl[PedN acyl-carrier protein]  (cytosol)
   Genes: bin_084_contig1_273952_274884_-

490. RXN-20481
   malonyl-CoA + a holo [BryU acyl-carrier protein] -> CoA + a malonyl-[BryU acyl-carrier protein]  (cytosol)
   Genes: bin_084_contig1_273952_274884_-

491. UDP-N-acetyl-D-glucosamine:N-acetylmuramoyl-pentapeptide-diphosphoundecaprenol 4-beta-N-acetylglucosaminlytransferase
   UDP-N-acetyl-α-D-glucosamine + a lipid I -> a lipid II + UDP + H+  (cytosol)
   Genes: bin_084_contig2_348645_349703_+

492. N-acetylmuramic acid L-alanine amidase
   a lipid II + H2O -> ditrans,octacis-undecaprenyldiphospho-N-acetyl-(N-acetylglucosaminyl)muramate + a peptidoglycan pentapeptide  (cytosol)
   Genes: (bin_084_contig2_366722_367300_+) or (bin_084_contig2_157970_159409_+) or (bin_084_contig1_490978_491769_-) or (bin_084_contig3_437560_438438_+)

493. RXN185E-16
   an [MbtD non-ribosomal peptide synthase] + malonyl-CoA -> CoA + a malonyl-[MbtD non-ribosomal peptide synthase]  (cytosol)
   Genes: bin_084_contig1_273952_274884_-

494. NADH dehydrogenase (quinone)
   NADH + menadione + H+ -> NAD+ + menadiol  (cytosol)
   Genes: (bin_084_contig1_262575_263087_-) or (bin_084_contig1_261786_261947_-) or (bin_084_contig1_261959_262369_-)

495. (R)-2-Methylmalate hydro-lyase
   (R)-citramalate <-> citraconate + H2O  (cytosol)
   Genes: (bin_084_contig2_329944_331344_-) or (bin_084_contig2_329328_329933_-)

496. Sulfate-ABC transport
   ATP [cytosol] + sulfate [extracellular] + H2O [cytosol] -> ADP [cytosol] + sulfate [cytosol] + phosphate [cytosol] + H+ [cytosol]
   Genes: (bin_084_contig2_267641_268057_-) or (bin_084_contig3_430628_431791_-) or (bin_084_contig2_268764_269144_-) or (bin_084_contig2_268054_268752_-)

497. Thiosulfate-ABC transport
   ATP [cytosol] + thiosulfate [extracellular] + H2O [cytosol] -> ADP [cytosol] + phosphate [cytosol] + thiosulfate [cytosol] + H+ [cytosol]
   Genes: (bin_084_contig2_267641_268057_-) or (bin_084_contig3_430628_431791_-) or (bin_084_contig2_268764_269144_-) or (bin_084_contig2_268054_268752_-)

498. amino-acid racemase
   L-glutamine <-> D-glutamine  (cytosol)
   Genes: bin_084_contig3_42823_43806_+

499. 23S RNA PSI746 synthase
   uridine746 in 23S rRNA <-> a pseudouridine746 in 23S rRNA  (cytosol)
   Genes: bin_084_contig2_317410_318063_-

500. Pus9p
   a uridine32 in tRNA -> a pseudouridine32 in tRNA  (cytosol)
   Genes: bin_084_contig2_317410_318063_-

501. amino-acid racemase
   L-leucine <-> D-leucine  (cytosol)
   Genes: bin_084_contig3_42823_43806_+

502. RXN-11028
   UDP-N-acetyl-α-D-muramoyl-L-alanyl-γ-D-glutamyl-meso-2,6-diaminopimeloyl-D-alanyl-D-alanine + trans,octacis-decaprenyl phosphate -> Mur2Ac(oyl-L-Ala-γ-D-Glu-DAP-D-Ala-D-Ala)-PP-Dec + UMP  (cytosol)
   Genes: bin_084_contig2_345254_346105_+

503. RXN-11029
   Mur2Ac(oyl-L-Ala-γ-D-Glu-DAP-D-Ala-D-Ala)-PP-Dec + UDP-N-acetyl-α-D-glucosamine <-> H+ + {β-D-GlcNAc-(1→4)-3-O-[L-Ala-γ-D-Glu-DAP-D-Ala-D-Ala]-Mur2Ac}-PP-Dec + UDP  (cytosol)
   Genes: bin_084_contig2_348645_349703_+

504. D-aspartyl/L-isoaspartyl methyltransferase
   S-adenosyl-L-methionine + a [protein]-L-β-isoaspartate -> S-adenosyl-L-homocysteine + a protein L-β-isoaspartate α-methyl ester  (cytosol)
   Genes: bin_084_contig1_843728_844354_-

505. 16S rRNA (adenine1518-N6/adenine1519-N6)-dimethyltransferase
   4 S-adenosyl-L-methionine + adenine1518/adenine1519 in 16S rRNA -> N6-dimethyladenine1518/N6-dimethyladenine1519in 16S rRNA + 4 S-adenosyl-L-homocysteine + 4 H+  (cytosol)
   Genes: bin_084_contig2_310844_311668_-

506. 8-oxo-dGDP phosphatase
   8-oxo-dGTP + 2 H2O -> 8-oxo-dGMP + 2 phosphate + 2 H+  (cytosol)
   Genes: bin_084_contig2_359777_360172_+

507. RXN-22608
   UDP-N-acetyl-α-D-muramoyl-L-alanyl-γ-D-glutamyl-meso-2,6-diaminopimelate + D-alanyl-D-lactate + ATP -> UDP-N-acetyl-α-D-muramoyl-L-alanyl-γ-D-glutamyl-meso-2,6-diaminopimeloyl-D-alanyl-D-lactate + ADP + phosphate + H+  (cytosol)
   Genes: bin_084_contig2_343666_345030_+

508. RXN-22610
   UDP-N-acetyl-α-D-muramoyl-L-alanyl-γ-D-glutamyl-meso-2,6-diaminopimeloyl-D-alanyl-D-lactate + di-trans,octa-cis-undecaprenyl phosphate -> Und-PP-Mur2Ac-L-Ala-γ-D-Glu-DAP-D-Ala-D-Lac + UMP  (cytosol)
   Genes: bin_084_contig2_345254_346105_+

509. RXN-22611
   Und-PP-Mur2Ac-L-Ala-γ-D-Glu-DAP-D-Ala-D-Lac + UDP-N-acetyl-α-D-glucosamine -> β-D-GlcNAc-(1→4)-Mur2Ac(oyl-L-Ala-γ-D-Glu-DAP-D-Ala-D-Lac)-PP-Und + UDP + H+  (cytosol)
   Genes: bin_084_contig2_348645_349703_+

510. RXN-22613
   β-D-GlcNAc-(1→4)-Mur2Ac(oyl-L-Ala-γ-D-Glu-DAP-D-Ala-D-Lac)-PP-Und + H2O -> ditrans,octacis-undecaprenyldiphospho-N-acetyl-(N-acetylglucosaminyl)muramate + L-alanyl-γ-D-glutamyl-meso-2,6-diaminopimeloyl-D-alanyl-D-lactate + H+  (cytosol)
   Genes: (bin_084_contig2_366722_367300_+) or (bin_084_contig2_157970_159409_+) or (bin_084_contig1_490978_491769_-) or (bin_084_contig3_437560_438438_+)

511. UDP-N-acetylmuramoyl-L-alanyl-D-glutamyl-L-lysine:alanyl-D-alanine
   UDP-N-acetyl-α-D-muramoyl-L-alanyl-γ-D-glutamyl-L-lysine + D-alanyl-D-alanine + ATP -> H+ + UDP-N-acetyl-α-D-muramoyl-L-alanyl-γ-D-glutamyl-L-lysyl-D-alanyl-D-alanine + phosphate + ADP  (cytosol)
   Genes: bin_084_contig2_343666_345030_+

512. RXN0-6576
   S-adenosyl-L-methionine + tellurite -> methanetelluronate + S-adenosyl-L-homocysteine  (cytosol)
   Genes: bin_084_contig3_466949_467572_+

513. O3-Acetyl-L-serine acetate-lyase (adding hydrogen sulfide)
   O-acetyl-L-serine + hydrogen selenide -> L-selenocysteine + acetate + H+  (cytosol)
   Genes: (bin_084_contig1_703922_705295_+) or (bin_084_contig3_430122_430577_-) or (bin_084_contig3_414912_415880_+) or (bin_084_contig3_429745_430212_-)

514. L-cysteine desulfhydrase
   L-homoserine -> 2-oxobutanoate + ammonium  (cytosol)
   Genes: (bin_084_contig3_531527_532741_-) or (bin_084_contig3_430122_430577_-) or (bin_084_contig3_414912_415880_+) or (bin_084_contig3_429745_430212_-)

515. L-cysteine desulfhydrase
   L-cystathionine + H2O -> L-cysteine + 2-oxobutanoate + ammonium  (cytosol)
   Genes: (bin_084_contig3_531527_532741_-) or (bin_084_contig3_430122_430577_-) or (bin_084_contig3_414912_415880_+) or (bin_084_contig3_429745_430212_-)

516. cystathionine gamma-lyase
   L-cysteine + H2O -> pyruvate + hydrogen sulfide + ammonium  (cytosol)
   Genes: (bin_084_contig3_531527_532741_-) or (bin_084_contig3_430122_430577_-) or (bin_084_contig3_414912_415880_+) or (bin_084_contig3_429745_430212_-)

517. RXN-14048
   L-cystathionine -> L-cysteine + (2Z)-2-aminobut-2-enoate + H+  (cytosol)

518. RXN-14049
   L-homoserine -> H+ + (2Z)-2-aminobut-2-enoate + H2O  (cytosol)

519. 4-Hydroxybenzoyl-CoA hydrolase
   4-hydroxybenzoyl-CoA + H2O -> H+ + 4-Hydroxybenzoate + CoA  (cytosol)
   Genes: bin_084_contig1_564940_565344_-

520. 4-hydroxybenzoate nonaprenyltransferase
   an isoprenoid diphosphate + 4-Hydroxybenzoate -> a 4-hydroxy-3-polyprenylbenzoate + diphosphate  (cytosol)
   Genes: bin_084_contig2_4027_4911_+

521. rxn03894
   all-trans-hexaprenyl diphosphate + 4-Hydroxybenzoate -> 4-hydroxy-3-hexaprenylbenzoate + diphosphate  (cytosol)
   Genes: bin_084_contig2_4027_4911_+

522. RXN-9222
   all-trans-heptaprenyl diphosphate + 4-Hydroxybenzoate -> 4-hydroxy-3-heptaprenylbenzoate + diphosphate  (cytosol)
   Genes: bin_084_contig2_4027_4911_+

523. 4-hydroxybenzoate decaprenyltransferase
   all-trans-decaprenyl diphosphate + 4-Hydroxybenzoate -> 4-hydroxy-3-decaprenylbenzoate + diphosphate  (cytosol)
   Genes: bin_084_contig2_4027_4911_+

524. solanesyl-diphosphate:4-hydroxybenzoate nonaprenyltransferase
   all-trans-nonaprenyl diphosphate + 4-Hydroxybenzoate -> 4-hydroxy-3-nonaprenylbenzoate + diphosphate  (cytosol)
   Genes: bin_084_contig2_4027_4911_+

525. 3-methyladenine DNA glycosylase II
   an alkylated DNA + H2O -> a DNA containing an apurinic/apyrimidinic site + an alkylated nucleobase  (cytosol)
   Genes: (bin_084_contig1_557394_558464_+) or (bin_084_contig1_558683_558865_+)

526. RXN-16395
   a long-chain fatty acyl-CoA + H2O -> a long-chain fatty acid + CoA + H+  (cytosol)

527. pyridoxal phosphatase
   pyridoxine 5'-phosphate + H2O -> pyridoxine + phosphate  (cytosol)
   Genes: bin_084_contig1_545683_546501_+

528. pyridoxal phosphatase
   pyridoxal 5'-phosphate + H2O -> pyridoxal + phosphate  (cytosol)
   Genes: bin_084_contig1_545683_546501_+

529. pyridoxal phosphatase
   pyridoxamine 5'-phosphate + H2O -> pyridoxamine + phosphate  (cytosol)
   Genes: bin_084_contig1_545683_546501_+

530. hexokinase
   a D-hexose + ATP -> D-hexose 6-phosphate + ADP + H+  (cytosol)
   Genes: (bin_084_contig3_393300_393752_-) or (bin_084_contig3_393749_394261_-)

531. ABC-11-RXN.cp
   ATP [cytosol] + a ferric hydroxamate complex [extracellular] + H2O [cytosol] -> ADP [cytosol] + phosphate [cytosol] + a ferric hydroxamate complex [cytosol] + H+ [cytosol]
   Genes: (bin_084_contig1_9707_10273_+) or (bin_084_contig1_548048_549205_+) or (bin_084_contig1_547731_548033_+)

532. ABC-10-RXN.cp
   ATP [cytosol] + iron(III)-enterobactin complex [extracellular] + H2O [cytosol] -> ADP [cytosol] + phosphate [cytosol] + iron(III)-enterobactin complex [cytosol] + H+ [cytosol]
   Genes: (bin_084_contig1_9707_10273_+) or (bin_084_contig1_548048_549205_+) or (bin_084_contig1_547731_548033_+)

533. Fe(III)dicitrate-ABC transport
   ATP [cytosol] + iron(III) dicitrate [extracellular] + H2O [cytosol] -> ADP [cytosol] + phosphate [cytosol] + iron(III) dicitrate [cytosol] + H+ [cytosol]
   Genes: (bin_084_contig1_9707_10273_+) or (bin_084_contig1_548048_549205_+) or (bin_084_contig1_547731_548033_+)

534. L-O-Phosphoserine phosphohydrolase
   L(or D)-O-phosphoserine + H2O + H+ -> D-or-L-serine + phosphate  (cytosol)
   Genes: (bin_084_contig3_194483_194764_-) or (bin_084_contig2_263805_264560_+) or (bin_084_contig2_264557_264781_+) or (bin_084_contig3_194002_194307_-) or (bin_084_contig3_194295_194459_-) or (bin_084_contig3_194761_195015_-)

535. 2-chloroacrylate reductase
   (S)-2-chloropropanoate + H2O -> (R)-lactate + chloride + H+  (cytosol)
   Genes: (bin_084_contig2_262238_262813_+) or (bin_084_contig3_6325_6993_+)

536. BioC
   S-adenosyl-L-methionine + a malonyl-[acp] -> a malonyl-[acp] methyl ester + S-adenosyl-L-homocysteine  (cytosol)
   Genes: bin_084_contig1_540015_540791_-

537. acetyl-CoA C-acyltransferase
   a 3-oxoacyl-CoA + CoA -> an acyl-CoA + acetyl-CoA  (cytosol)
   Genes: bin_084_contig2_332441_334006_-

538. (R,S)-2-haloacid dehalogenase (configuration-inverting)
   an (S)-2-halocarboxylate + H2O -> a (2R)-2-hydroxyfatty acid + a halide anion + H+  (cytosol)
   Genes: (bin_084_contig2_262238_262813_+) or (bin_084_contig3_6325_6993_+)

539. RXN-14517
   S-adenosyl-L-methionine + guanine37 in tRNAPhe -> an N1-methylguanine37 in tRNAPhe + S-adenosyl-L-homocysteine + H+  (cytosol)
   Genes: bin_084_contig1_780533_781297_-

540. NG,NG-Dimethyl-L-arginine dimethylamidohydrolase
   H2O + Nω,Nω-dimethyl-L-arginine -> dimethylamine + L-citrulline  (cytosol)
   Genes: bin_084_contig2_240199_240960_+

541. MJ0883 (gene name)
   S-adenosyl-L-methionine + a guanine37 in tRNA -> an N1-methylguanine37 in tRNA + S-adenosyl-L-homocysteine + H+  (cytosol)
   Genes: bin_084_contig1_780533_781297_-

542. 4-amino-4-deoxy-L-arabinose lipid A transferase
   4-amino-4-deoxy-α-L-arabinopyranosyl ditrans,octacis-undecaprenyl phosphate + lipid IVA (E. coli) -> lipid IIA + di-trans,octa-cis-undecaprenyl phosphate  (cytosol)
   Genes: bin_084_contig3_425141_426784_+

543. RXN-16274
   a 1-palmitoyl-2-acyl-sn-glycero-3-phosphocholine + lipid IIA -> a 1-lysophosphatidylcholine + lipid IIB  (cytosol)
   Genes: bin_084_contig1_633122_633745_-

544. UDP galactose:undecaprenyl-phosphate galactose phosphotransferase
   UDP-α-D-galactose + di-trans,octa-cis-undecaprenyl phosphate -> α-D-Gal-PP-Und + UMP  (cytosol)
   Genes: (bin_084_contig1_965363_965791_-) or (bin_084_contig1_965803_966792_-)

545. ATP:(R)-5-diphosphomevalonate carboxy-lyase (dehydrating)
   (R)-mevalonate diphosphate + ATP -> 3-methylbut-3-en-1-yl diphosphate + CO2 + ADP + phosphate  (cytosol)
   Genes: bin_084_contig1_515942_516208_-

546. 4-amino-4-deoxy-L-arabinose lipid A transferase
   4-amino-4-deoxy-α-L-arabinopyranosyl ditrans,octacis-undecaprenyl phosphate + α-Kdo-(2->4)-α-Kdo-(2->6)-lipid IVA (E. coli) -> 4'-α-L-Ara4N-α-Kdo-(2->4)-α-KDO-(2->6)-lipid IVA + di-trans,octa-cis-undecaprenyl phosphate  (cytosol)
   Genes: bin_084_contig3_425141_426784_+

547. RXN-8182
   glutarate semialdehyde + NADP+ + H2O <-> glutarate + NADPH + 2 H+  (cytosol)
   Genes: bin_084_contig2_234163_235581_+

548. RXN1ZN3-9
   (7R,8S)-diaminononanoate + CO2 -> (7R,8S)-8-amino-7-(carboxyamino)nonanoate + 2 H+  (cytosol)

549. RXN1ZN3-10
   (7R,8S)-8-amino-7-(carboxyamino)nonanoate + ATP -> dethiobiotin + phosphate + ADP + H+  (cytosol)

550. MDP
   H2O + a dipeptide -> 2 a proteinogenic amino acid  (cytosol)
   Genes: bin_084_contig1_41827_42855_-

551. D-glycero-D-manno-heptose 7-phosphate aldose-ketose-isomerase
   D-sedoheptulose 7-phosphate <-> D-glycero-D-manno-heptose 7-phosphate  (cytosol)
   Genes: bin_084_contig2_206393_206605_+

552. 16S rRNA (cytidine1402-2'-O)-methyltransferase
   S-adenosyl-L-methionine + a cytidine1402 in 16S rRNA -> S-adenosyl-L-homocysteine + a 2'-O-methylcytidine1402 in 16S rRNA + H+  (cytosol)
   Genes: (bin_084_contig2_203091_203414_-) or (bin_084_contig2_202538_203065_-)

553. RXN-18694
   cyclic pyranopterin phosphate + 2 a thiocarboxylated [SAMP] C-terminal glycine + H2O -> 2 a [SAMP] C-terminal glycine + molybdopterin + 4 H+  (cytosol)
   Genes: bin_084_contig1_531802_532269_-

554. FMNH2-dependent monooxygenase
   isethionate + FMNH2 + dioxygen -> glycolaldehyde + sulfite + H2O + FMN + 2 H+  (cytosol)
   Genes: (bin_084_contig2_198747_199172_-) or (bin_084_contig2_199207_199842_-)

555. RXN-8315
   H+ + sulfite <-> hydrogensulfite  (cytosol)

556. RXN-15341
   3-(N-morpholino)propanesulfonate + FMNH2 + dioxygen -> 3-(N-morpholino)propanal + sulfite + H2O + FMN + 2 H+  (cytosol)
   Genes: (bin_084_contig2_198747_199172_-) or (bin_084_contig2_199207_199842_-)

557. FMN-dependent monooxygenase (taurine)
   1-butanesulfonate + dioxygen + FMNH2 -> 1-butanal + sulfite + H2O + FMN + 2 H+  (cytosol)
   Genes: (bin_084_contig2_198747_199172_-) or (bin_084_contig2_199207_199842_-)

558. RXN0-7022
   UDP-N-acetyl-α-D-muramate + L-alanyl-γ-D-glutamyl-meso-2,6-diaminopimeloyl-D-alanine + ATP -> UDP-N-acetylmuramoyl-L-alanyl-γ-D-glutamyl-meso-2,6-diaminopimeloyl-D-alanine + ADP + phosphate + H+  (cytosol)
   Genes: (bin_084_contig2_189890_190291_+) or (bin_084_contig2_190593_191261_+)

559. L-lactate dehydrogenase
   3-(imidazol-5-yl)lactate + NAD+ <-> 3-(imidazol-5-yl)pyruvate + NADH + H+  (cytosol)
   Genes: bin_084_contig1_772772_773815_-

560. RXN-18206
   3-[(4'-methylsulfanyl)butyl]malate + NAD+ <-> 3-carboxy-7-(methylsulfanyl)-2-oxoheptanoate + NADH + H+  (cytosol)

561. RXN-18207
   3-carboxy-7-(methylsulfanyl)-2-oxoheptanoate + H+ -> 7-(methylsulfanyl)-2-oxoheptanoate + CO2  (cytosol)

562. 23S rRNA (guanosine2251-2'-O)-methyltransferase
   S-adenosyl-L-methionine + guanosine2251 in 23S rRNA -> 2-O-methylguanosine2251 in 23S rRNA + S-adenosyl-L-homocysteine + H+  (cytosol)
   Genes: (bin_084_contig2_171454_171609_+) or (bin_084_contig2_171871_172185_+)

563. 3-(5'-methylthio)pentylmalate oxidoreductase (decarboxylating)
   3-[(5'-methylsulfanyl)pentyl]malate + NAD+ -> 8-(methylsulfanyl)-2-oxooctanoate + CO2 + NADH  (cytosol)
   Genes: bin_084_contig2_331347_332438_-

564. RXN-14986
   3-ethylmalate + NAD+ -> 2-oxovalerate + CO2 + NADH  (cytosol)
   Genes: bin_084_contig2_331347_332438_-

565. 3-isopropylmalate dehydrogenase
   (2R,3S)-3-isopropylmalate + NAD+ -> 4-methyl-2-oxopentanoate + CO2 + NADH  (cytosol)
   Genes: bin_084_contig2_331347_332438_-

566. 3-(4'-methylthio)butylmalate oxidoreductase (decarboxylating)
   3-[(4'-methylsulfanyl)butyl]malate + NAD+ -> 7-(methylsulfanyl)-2-oxoheptanoate + CO2 + NADH  (cytosol)
   Genes: bin_084_contig2_331347_332438_-

567. 3-(7'-methylthio)heptylmalate oxidoreductase (decarboxylating)
   3-[(7'-methylsulfanyl)heptyl]malate + NAD+ -> 10-(methylsulfanyl)-2-oxodecanoate + CO2 + NADH  (cytosol)
   Genes: bin_084_contig2_331347_332438_-

568. 3-(6'-methylthio)hexylmalate oxidoreductase (decarboxylating)
   3-[(6'-methylsulfanyl)hexyl]malate + NAD+ -> 9-(methylsulfanyl)-2-oxononanoate + CO2 + NADH  (cytosol)
   Genes: bin_084_contig2_331347_332438_-

569. acid phosphatase
   thiamine phosphate + H2O -> thiamine + phosphate  (cytosol)
   Genes: bin_084_contig2_151935_152999_-

570. 3-(3'-methylthio)propylmalate oxidoreductase (decarboxylating)
   3-[(3'-methylsulfanyl)propyl]malate + NAD+ -> 6-(methylsulfanyl)-2-oxohexanoate + CO2 + NADH  (cytosol)
   Genes: bin_084_contig2_331347_332438_-

571. RXN-18208
   3-[(3'-methylsulfanyl)propyl]malate + NAD+ <-> 3-carboxy-6-(methylsulfanyl)-2-oxohexanoate + NADH + H+  (cytosol)

572. RXN-18209
   3-carboxy-6-(methylsulfanyl)-2-oxohexanoate + H+ -> 6-(methylsulfanyl)-2-oxohexanoate + CO2  (cytosol)

573. L-Lysine 2,3-aminomutase
   L-lysine -> L-β-lysine  (cytosol)
   Genes: (bin_084_contig2_144558_145352_-) or (bin_084_contig2_144301_144567_-)

574. RXN-18200
   3-[(7'-methylsulfanyl)heptyl]malate + NAD+ <-> 3-carboxy-10-(methylsulfanyl)-2-oxodecanoate + NADH + H+  (cytosol)

575. RXN-18201
   3-carboxy-10-(methylsulfanyl)-2-oxodecanoate + H+ -> 10-(methylsulfanyl)-2-oxodecanoate + CO2  (cytosol)

576. RXN-18204
   3-[(5'-methylsulfanyl)pentyl]malate + NAD+ <-> 3-carboxy-8-(methylsulfanyl)-2-oxooctanoate + NADH + H+  (cytosol)

577. RXN-18205
   3-carboxy-8-(methylsulfanyl)-2-oxooctanoate + H+ -> 8-(methylsulfanyl)-2-oxooctanoate + CO2  (cytosol)

578. RXN-18202
   3-[(6'-methylsulfanyl)hexyl]malate + NAD+ <-> 3-carboxy-9-(methylsulfanyl)-2-oxononanoate + NADH + H+  (cytosol)

579. RXN-18203
   3-carboxy-9-(methylsulfanyl)-2-oxononanoate + H+ -> 9-(methylsulfanyl)-2-oxononanoate + CO2  (cytosol)

580. 3.4.11.2-RXN
   a peptide with an N-terminal L-alanine + H2O -> L-alanine + a peptide  (cytosol)
   Genes: (bin_084_contig1_420885_421628_-) or (bin_084_contig1_421664_423604_-)

581. RXN-18210
   3-ethylmalate + NAD+ <-> 3-ethyl-2-oxosuccinate + NADH + H+  (cytosol)

582. RXN-18211
   3-ethyl-2-oxosuccinate + H+ -> 2-oxovalerate + CO2  (cytosol)

583. LTD4 dipeptidase
   leukotriene D4 + H2O -> glycine + leukotriene E4  (cytosol)
   Genes: bin_084_contig1_41827_42855_-

584. RXN-3945
   isatinate + H+ -> O-aminobenzaldehyde + CO2  (cytosol)
   Genes: bin_084_contig3_353943_355634_+

585. (S)-2-hydroxy-acid oxidase
   dioxygen + an (S)-2-hydroxycarboxylate -> hydrogen peroxide + a 2-oxo carboxylate  (cytosol)
   Genes: bin_084_contig2_130689_131807_+

586. Hydroxybenzoylformate decarboxylase
   H+ + 4-hydroxyphenylglyoxylate <-> 4-hydroxybenzaldehyde + CO2  (cytosol)
   Genes: bin_084_contig3_353943_355634_+

587. 23S rRNA (adenine1618-N6)-methyltransferase
   S-adenosyl-L-methionine + adenine1618 in 23S rRNA -> an N6-methyladenine1618 in 23S rRNA + S-adenosyl-L-homocysteine + H+  (cytosol)
   Genes: bin_084_contig1_510380_511150_-

588. RXN0-6950
   S-adenosyl-L-methionine + a guanine2069 in 23S rRNA -> an N7-methylguanine2069 in 23S rRNA + S-adenosyl-L-homocysteine  (cytosol)
   Genes: (bin_084_contig1_416959_417759_-) or (bin_084_contig1_415670_416923_-)

589. L-serine ammonia-lyase
   L-serine -> pyruvate + ammonium  (cytosol)
   Genes: (bin_084_contig3_233700_234083_+) or (bin_084_contig3_232715_233743_+) or (bin_084_contig1_1051667_1051903_+) or (bin_084_contig1_1051933_1052571_+)

590. 3-isopropylmalate dehydratase
   (2R,3S)-3-isopropylmalate <-> (2S)-2-isopropylmalate  (cytosol)
   Genes: (bin_084_contig2_329944_331344_-) or (bin_084_contig2_329328_329933_-)

591. 23S rRNA (guanine2445-N2)-methyltransferase
   S-adenosyl-L-methionine + a guanine2445 in 23S rRNA -> an N2-methylguanine2445 in 23S rRNA + S-adenosyl-L-homocysteine + H+  (cytosol)
   Genes: (bin_084_contig1_416959_417759_-) or (bin_084_contig1_415670_416923_-)

592. RXN-22713
   chorismate + ammonia + H+ -> 4-amino-4-deoxychorismate + H2O  (cytosol)

593. RXN-13760
   UTP + N-acetyl-α-D-galactosamine 1-phosphate + H+ <-> diphosphate + UDP-N-acetyl-α-D-galactosamine  (cytosol)

594. glutathione transferase
   2,2-dichloroacetate + H2O -> glyoxylate + 2 chloride + 2 H+  (cytosol)
   Genes: (bin_084_contig3_345648_345779_+) or (bin_084_contig2_209015_209995_-) or (bin_084_contig3_36176_36517_+) or (bin_084_contig3_345809_346111_+) or (bin_084_contig1_982861_983343_-)

595. RNase D
   a tRNA precursor + H2O -> a tRNA + a nucleoside 5'-monophosphate  (cytosol)
   Genes: bin_084_contig3_225545_226237_-

596. RXN-20673
   3-deoxy-D-arabino-heptulosonate 7-phosphate -> 3-deoxy-D-arabino-heptulopyranuronate 7-phosphate  (cytosol)

597. RXN-20674
   3-deoxy-D-arabino-heptulopyranuronate 7-phosphate -> 3-dehydroquinate + phosphate  (cytosol)

598. Dihydrofolate:NADP+ oxidoreductase
   folate + NADPH + H+ -> 7,8-dihydrofolate monoglutamate + NADP+  (cytosol)
   Genes: bin_084_contig2_305613_306095_+

599. 5,6,7,8-Tetrahydrofolate:NADP+ oxidoreductase
   7,8-dihydrofolate monoglutamate + NADPH + H+ -> 5,6,7,8-tetrahydrofolate + NADP+  (cytosol)
   Genes: bin_084_contig2_305613_306095_+

600. RXN-18357
   a folate + NADPH + H+ -> a 7,8-dihydrofolate + NADP+  (cytosol)
   Genes: bin_084_contig2_305613_306095_+

601. RXN0-4261
   ATP + H2O + a supercoiled duplex DNA -> ADP + phosphate + 2 a single stranded DNA  (cytosol)
   Genes: (bin_084_contig1_512837_513214_-) or (bin_084_contig1_514203_514424_-) or (bin_084_contig1_399883_400473_-) or (bin_084_contig3_229078_229893_-) or (bin_084_contig1_398420_399946_-) or (bin_084_contig3_265097_266104_-) or (bin_084_contig3_228254_228730_-) or (bin_084_contig1_512316_512861_-) or (bin_084_contig3_228849_229067_-) or (bin_084_contig2_13826_14107_+) or (bin_084_contig3_266113_266730_-) or (bin_084_contig3_227937_228200_-) or (bin_084_contig1_513127_513951_-) or (bin_084_contig2_14077_15117_+)

602. E. coli exonuclease VII
   a single stranded DNA + H2O -> a ribonucleoside 5'-monophosphate + a single-stranded oligodeoxyribonucleotide  (cytosol)
   Genes: (bin_084_contig1_729154_729309_+) or (bin_084_contig3_482241_483539_+)

603. ATP phosphohydrolase (protein-secreting)
   ATP + H2O + a supercoiled duplex DNA -> ADP + phosphate + H+ + 2 a single stranded DNA  (cytosol)
   Genes: (bin_084_contig1_512837_513214_-) or (bin_084_contig1_514203_514424_-) or (bin_084_contig1_399883_400473_-) or (bin_084_contig3_229078_229893_-) or (bin_084_contig1_398420_399946_-) or (bin_084_contig3_265097_266104_-) or (bin_084_contig3_228254_228730_-) or (bin_084_contig1_512316_512861_-) or (bin_084_contig3_228849_229067_-) or (bin_084_contig2_13826_14107_+) or (bin_084_contig3_266113_266730_-) or (bin_084_contig3_227937_228200_-) or (bin_084_contig1_513127_513951_-) or (bin_084_contig2_14077_15117_+)

604. 23S rRNA (cytosine1962-C5)-methyltransferase
   S-adenosyl-L-methionine + a cytosine1962 in 23S rRNA -> a 5-methylcytosine1962 in 23S rRNA + S-adenosyl-L-homocysteine + H+  (cytosol)
   Genes: (bin_084_contig1_395200_395592_+) or (bin_084_contig1_395729_396469_+)

605. RXN-8141
   a CDP-diacylglycerol + a phosphatidylglycerol <-> a cardiolipin + CMP + H+  (cytosol)
   Genes: bin_084_contig1_385495_386043_-

606. DNA (cytosine-5-)-methyltransferase
   S-adenosyl-L-methionine + a cytosine in DNA -> a 5-methylcytosine in DNA + S-adenosyl-L-homocysteine + H+  (cytosol)
   Genes: bin_084_contig1_375918_376307_-

607. modification methylase
   S-adenosyl-L-methionine + an adenine in DNA -> S-adenosyl-L-homocysteine + an N6-methyladenine in DNA + H+  (cytosol)
   Genes: (bin_084_contig1_369381_369884_-) or (bin_084_contig1_369923_370447_-)

608. UTP-monosaccharide-1-phosphate uridylyltransferase
   H+ + α-D-galactose 1-phosphate + UTP <-> UDP-α-D-galactose + diphosphate  (cytosol)
   Genes: (bin_084_contig3_192922_193425_-) or (bin_084_contig3_193464_193820_-)

609. RXN-14558
   UDP-α-D-galactose + α-D-GlcNAc-PP-Und -> β-D-Gal-(1→3)-α-D-GlcNAc-PP-Und + UDP + H+  (cytosol)
   Genes: bin_084_contig1_961114_961581_-

610. UDP-galactose:glycoprotein-N-acetyl-D-galactosamine 3-beta-D-galactosyltransferase
   UDP-α-D-galactose + a Tn antigen -> core 1 + UDP + H+  (cytosol)
   Genes: bin_084_contig1_961114_961581_-

611. RXN-21887
   UDP-α-D-galactose + α-D-GalNAc-(1→3)-α-D-GlcNAc-PP-Und -> UDP + β-D-Gal-(1→3)-α-D-GalNAc-(1→3)-α-D-GlcNAc-PP-Und + H+  (cytosol)
   Genes: bin_084_contig1_961114_961581_-

612. RXN-14561
   UDP-α-D-galactose + α-D-GalNAc-(1→3)-α-D-GalNAc-PP-Und <-> β-D-Gal-(1→3)-α-D-GalNAc-(1→3)-α-D-GalNAc-PP-Und + UDP + H+  (cytosol)
   Genes: bin_084_contig1_961114_961581_-

613. RXN-18266
   UDP-α-D-galactose + an N-acetyl-α-D-galactosaminide -> a type 3 histo-blood group antigen precursor disaccharide + UDP + H+  (cytosol)
   Genes: bin_084_contig1_961114_961581_-

614. UTP-monosaccharide-1-phosphate uridylyltransferase
   UTP + a sugar 1-phosphate + H+ <-> diphosphate + a UDP-sugar  (cytosol)
   Genes: (bin_084_contig3_192922_193425_-) or (bin_084_contig3_193464_193820_-)

615. deoxynucleoside kinase
   2'-deoxycytidine + ATP -> dCMP + ADP + H+  (cytosol)
   Genes: bin_084_contig3_190311_190934_-

616. RXN-18510
   roseoflavin + ATP -> roseoflavin 5'-phosphate + ADP + H+  (cytosol)
   Genes: bin_084_contig2_293358_294296_+

617. RXN-18511
   roseoflavin 5'-phosphate + ATP + H+ -> roseoflavin adenine dinucleotide + diphosphate  (cytosol)
   Genes: bin_084_contig2_293358_294296_+

618. RXN-14267
   N-acetyl-α-D-muramoyl-L-alanine(1-) + H2O -> N-acetyl-D-muramate + L-alanine  (cytosol)
   Genes: (bin_084_contig2_366722_367300_+) or (bin_084_contig2_157970_159409_+) or (bin_084_contig1_490978_491769_-) or (bin_084_contig3_437560_438438_+)

619. RXN-19546
   felinine -> 3-methyl-3-sulfanylbutan-1-ol + 2-aminoprop-2-enoate  (cytosol)

620. 2-Aminoacrylate aminohydrolase
   2-aminoprop-2-enoate + H2O -> pyruvate + ammonium  (cytosol)